One subsystem of L_lactis_NZ9000 (DriesClose/Validation-PaRMMoSaHN), a genome-scale metabolic model of an organism or community that the file does not name: 27 reactions and 7 genes.

1. 3-phospho-D-glycerate carboxy-lyase (dimerizing; D-ribulose-1,5-bisphosphate-forming), EC 4.1.1.39
   H2O + CO2 + D-Ribulose 1,5-bisphosphate => 2 H+ + 2 3-Phosphoglycerate  (cytosol)

2. 2-Phospho-D-glycerate 2,3-phosphomutase, EC 5.4.2.11, 3.1.3.13
   2-Phospho-D-glycerate <=> 3-Phosphoglycerate  (cytosol)
   Genes: KDHFCO_01880

3. 2-phospho-D-glycerate hydro-lyase (phosphoenolpyruvate-forming), EC 4.2.1.11
   2-Phospho-D-glycerate <=> H2O + Phosphoenolpyruvate  (cytosol)
   Genes: KDHFCO_03280

4. ATP:pyruvate 2-O-phosphotransferase, EC 2.7.1.40
   H+ + ADP + Phosphoenolpyruvate => Pyruvate + ATP  (cytosol)
   Genes: KDHFCO_05865

5. GTP:pyruvate 2-O-phosphotransferase, EC 2.7.1.40
   H+ + Phosphoenolpyruvate + GDP => Pyruvate + GTP  (cytosol)
   Genes: KDHFCO_05865

6. CTP:pyruvate 2-O-phosphotransferase, EC 2.7.1.40
   H+ + Phosphoenolpyruvate + CDP => Pyruvate + CTP  (cytosol)
   Genes: KDHFCO_05865

7. UTP:pyruvate 2-O-phosphotransferase, EC 2.7.1.40
   H+ + UDP + Phosphoenolpyruvate => Pyruvate + UTP  (cytosol)
   Genes: KDHFCO_05865

8. ITP:pyruvate 2-O-phosphotransferase, EC 2.7.1.40
   H+ + Phosphoenolpyruvate + IDP => Pyruvate + ITP  (cytosol)
   Genes: KDHFCO_05865

9. dATP:pyruvate 2-O-phosphotransferase, EC 2.7.1.40
   H+ + Phosphoenolpyruvate + dADP => Pyruvate + dATP  (cytosol)
   Genes: KDHFCO_05865

10. dGTP:pyruvate 2-O-phosphotransferase, EC 2.7.1.40
   H+ + Phosphoenolpyruvate + dGDP => Pyruvate + dGTP  (cytosol)
   Genes: KDHFCO_05865

11. NTP:pyruvate O2-phosphotransferase, EC 2.7.1.40
   H+ + Phosphoenolpyruvate + NDP => Pyruvate + NTP  (cytosol)
   Genes: KDHFCO_05865

12. D-Ribulose 1,5-bisphosphate oxygenase, EC 4.1.1.39
   D-Ribulose 1,5-bisphosphate + O2 => 2 H+ + 3-Phosphoglycerate + 2-Phosphoglycolate  (cytosol)

13. 3-Phospho-D-erythronate hydro-lyase, EC 4.2.1.11
   3-Phospho-D-erythronate <=> H2O + Phosphoenol-4-deoxy-3-tetrulosonate  (cytosol)
   Genes: KDHFCO_03280

14. Ribulose Phosphate 3 Epimerase, EC 5.1.3.1
   L-ribulose-5-phosphate <=> L-Xylulose 5-phosphate  (cytosol)
   Genes: KDHFCO_05000 or KDHFCO_11400

15. D-ribose-5-phosphate aldose-ketose-isomerase, EC 5.3.1.6
   ribose-5-phosphate <=> D-Ribulose5-phosphate  (cytosol)
   Genes: KDHFCO_13065

16. D-Ribulose-5-phosphate 3-epimerase, EC 5.1.3.1
   D-Ribulose5-phosphate <=> D-Xylulose5-phosphate  (cytosol)
   Genes: KDHFCO_05000 or KDHFCO_11400

17. D-Fructose 6-phosphate:D-glyceraldehyde-3-phosphate glycolaldehyde transferase, EC 2.2.1.1
   D-fructose-6-phosphate + Glyceraldehyde3-phosphate <=> D-Xylulose5-phosphate + D-Erythrose4-phosphate  (cytosol)
   Genes: KDHFCO_04545

18. Sedoheptulose-7-phosphate:D-glyceraldehyde-3-phosphate glycolaldehyde transferase, EC 2.2.1.1
   Glyceraldehyde3-phosphate + Sedoheptulose7-phosphate <=> ribose-5-phosphate + D-Xylulose5-phosphate  (cytosol)
   Genes: KDHFCO_04545

19. sedoheptulose-7-phosphate:D-glyceraldehyde-3-phosphate glycolaldehydetransferase, EC 2.2.1.1
   ribose-5-phosphate + Aminofructose 6-phosphate <=> Sedoheptulose7-phosphate + Iminoerythrose 4-phosphate  (cytosol)
   Genes: KDHFCO_04545

20. sedoheptulose-7-phosphate:D-glyceraldehyde-3-phosphate glyceronetransferase, EC 2.2.1.2
   Glyceraldehyde3-phosphate + Sedoheptulose7-phosphate <=> D-fructose-6-phosphate + D-Erythrose4-phosphate  (cytosol)

21. beta-D-Fructose 6-phosphate:D-glyceraldehyde-3-phosphate glycolaldehyde transferase, EC 2.2.1.1
   Glyceraldehyde3-phosphate + 6-O-phosphonato-beta-D-fructofuranose <=> D-Xylulose5-phosphate + D-Erythrose4-phosphate  (cytosol)
   Genes: KDHFCO_04545

22. D-xylulose-5-phosphate:thiamin diphosphate glycolaldehydetransferase, EC 2.2.1.1
   TPP + D-Xylulose5-phosphate <=> Glyceraldehyde3-phosphate + 2-(1,2-Dihydroxyethyl)-TPP  (cytosol)
   Genes: KDHFCO_04545

23. Sedoheptulose-7-phosphate:D-glyceraldehyde-3-phosphate glycolaldehyde transferase, EC 2.2.1.1
   Glyceraldehyde3-phosphate + Sedoheptulose7-phosphate <=> D-Xylulose5-phosphate + alpha-D-Ribose 5-phosphate  (cytosol)
   Genes: KDHFCO_04545

24. D-ribose-5-phosphate aldose-ketose-isomerase, EC 5.3.1.6
   alpha-D-Ribose 5-phosphate <=> D-Ribulose5-phosphate  (cytosol)
   Genes: KDHFCO_13065

25. sedoheptulose-7-phosphate:D-glyceraldehyde-3-phosphate glycolaldehydetransferase, EC 2.2.1.1
   Aminofructose 6-phosphate + alpha-D-Ribose 5-phosphate <=> Sedoheptulose7-phosphate + Iminoerythrose 4-phosphate  (cytosol)
   Genes: KDHFCO_04545

26. D-Sedoheptulose-7-phosphate:thiamin diphosphate glycolaldehydetransferase, EC 2.2.1.1
   TPP + Sedoheptulose7-phosphate <=> ribose-5-phosphate + 2-(1,2-Dihydroxyethyl)-TPP  (cytosol)
   Genes: KDHFCO_04545

27. D-Sedoheptulose-7-phosphate:thiamin diphosphate glycolaldehydetransferase, EC 2.2.1.1
   TPP + Sedoheptulose7-phosphate <=> 2-(1,2-Dihydroxyethyl)-TPP + alpha-D-Ribose 5-phosphate  (cytosol)
   Genes: KDHFCO_04545

Genes: KDHFCO_05865, KDHFCO_03280, KDHFCO_13065, KDHFCO_04545, KDHFCO_01880, KDHFCO_05000, KDHFCO_11400

Subsystem: Rubisco shunt